One subsystem of AGORA2 Erysipelotrichaceae nov ERR2221343, a genome-scale metabolic model of Erysipelotrichaceae nov ERR2221343, version 2.01: 30 reactions and 69 genes.

1. 6-phospho-beta-glucosidase, EC 3.2.1.86
   H2O + Salicin 6-phosphate -> 2-(Hydroxymethyl)phenol + D-Glucose 6-phosphate  (cytosol)
   Genes: ERR2221343.contigs.RAST.CDS.1976 or ERR2221343.contigs.RAST.CDS.2494 or ERR2221343.contigs.RAST.CDS.436 or ERR2221343.contigs.RAST.CDS.2489 or ERR2221343.contigs.RAST.CDS.2412 or ERR2221343.contigs.RAST.CDS.2994 or ERR2221343.contigs.RAST.CDS.1478 or ERR2221343.contigs.RAST.CDS.525 or ERR2221343.contigs.RAST.CDS.41 or ERR2221343.contigs.RAST.CDS.2130 or ERR2221343.contigs.RAST.CDS.520 or ERR2221343.contigs.RAST.CDS.1124 or ERR2221343.contigs.RAST.CDS.1294 or ERR2221343.contigs.RAST.CDS.1094 or ERR2221343.contigs.RAST.CDS.114 or ERR2221343.contigs.RAST.CDS.1712 or ERR2221343.contigs.RAST.CDS.1540 or ERR2221343.contigs.RAST.CDS.1326 or ERR2221343.contigs.RAST.CDS.2139 or ERR2221343.contigs.RAST.CDS.802 or ERR2221343.contigs.RAST.CDS.2693 or ERR2221343.contigs.RAST.CDS.63 or ERR2221343.contigs.RAST.CDS.44 or ERR2221343.contigs.RAST.CDS.675 or ERR2221343.contigs.RAST.CDS.507 or ERR2221343.contigs.RAST.CDS.2035 or ERR2221343.contigs.RAST.CDS.1143 or ERR2221343.contigs.RAST.CDS.2867 or ERR2221343.contigs.RAST.CDS.993 or ERR2221343.contigs.RAST.CDS.1154 or ERR2221343.contigs.RAST.CDS.991 or ERR2221343.contigs.RAST.CDS.1110 or ERR2221343.contigs.RAST.CDS.2038 or ERR2221343.contigs.RAST.CDS.2081 or ERR2221343.contigs.RAST.CDS.2806 or ERR2221343.contigs.RAST.CDS.522 or ERR2221343.contigs.RAST.CDS.1339 or ERR2221343.contigs.RAST.CDS.514

2. alpha-D-Glucose 6-phosphate ketol-isomerase, EC 5.3.1.9
   D-Glucose 6-phosphate <-> beta-D-glucose 6-phosphate  (cytosol)
   Genes: ERR2221343.contigs.RAST.CDS.1207 or ERR2221343.contigs.RAST.CDS.1024

3. beta-D-Glucose 6-phosphate ketol-isomerase, EC 5.3.1.9
   beta-D-glucose 6-phosphate <-> D-Fructose 6-phosphate  (cytosol)
   Genes: ERR2221343.contigs.RAST.CDS.1207 or ERR2221343.contigs.RAST.CDS.1024

4. Phosphofructokinase, EC 2.7.1.11
   ATP + D-Fructose 6-phosphate -> ADP + D-Fructose 1,6-bisphosphate + H+  (cytosol)
   Genes: ERR2221343.contigs.RAST.CDS.2309 or ERR2221343.contigs.RAST.CDS.2200 or ERR2221343.contigs.RAST.CDS.883 or ERR2221343.contigs.RAST.CDS.2767

5. Fructose-Bisphosphate Aldolase, EC 4.1.2.13
   D-Fructose 1,6-bisphosphate <-> Dihydroxyacetone phosphate + Glyceraldehyde 3-phosphate  (cytosol)
   Genes: ERR2221343.contigs.RAST.CDS.470

6. Triose-Phosphate Isomerase, EC 5.3.1.1
   Dihydroxyacetone phosphate <-> Glyceraldehyde 3-phosphate  (cytosol)
   Genes: ERR2221343.contigs.RAST.CDS.1229

7. Glyceraldehyde-3-Phosphate Dehydrogenase, EC 1.2.1.12, 1.2.1.59
   Glyceraldehyde 3-phosphate + NAD+ + phosphate <-> 3-Phospho-D-glyceroyl phosphate + H+ + NADH  (cytosol)
   Genes: ERR2221343.contigs.RAST.CDS.1004

8. Acylphosphatase, EC 3.6.1.7
   3-Phospho-D-glyceroyl phosphate + H2O -> 3-Phospho-D-glycerate + H+ + phosphate  (cytosol)
   Genes: ERR2221343.contigs.RAST.CDS.1526

9. Phosphoglycerate Kinase, EC 2.7.2.3
   3-Phospho-D-glycerate + ATP <-> 3-Phospho-D-glyceroyl phosphate + ADP  (cytosol)
   Genes: ERR2221343.contigs.RAST.CDS.1230

10. Phosphoglycerate Mutase, EC 5.4.2.1, 5.4.2.11, 5.4.2.12
   D-Glycerate 2-phosphate <-> 3-Phospho-D-glycerate  (cytosol)
   Genes: ERR2221343.contigs.RAST.CDS.2078

11. Fructose-Bisphosphatase, EC 3.1.3.11
   D-Fructose 1,6-bisphosphate + H2O -> D-Fructose 6-phosphate + phosphate  (cytosol)
   Genes: ERR2221343.contigs.RAST.CDS.113

12. Glucose-6-Phosphate Isomerase, EC 5.3.1.9
   D-Glucose 6-phosphate <-> D-Fructose 6-phosphate  (cytosol)
   Genes: ERR2221343.contigs.RAST.CDS.1024 or ERR2221343.contigs.RAST.CDS.1207

13. Salicin 6 phosphate glucohydrolase, EC 3.2.1.86
   H2O + Salicin 6-phosphate -> 2-(Hydroxymethyl)phenol + beta-D-glucose 6-phosphate  (cytosol)
   Genes: ERR2221343.contigs.RAST.CDS.2139 or ERR2221343.contigs.RAST.CDS.1326 or ERR2221343.contigs.RAST.CDS.802 or ERR2221343.contigs.RAST.CDS.2693 or ERR2221343.contigs.RAST.CDS.1712 or ERR2221343.contigs.RAST.CDS.1540 or ERR2221343.contigs.RAST.CDS.2867 or ERR2221343.contigs.RAST.CDS.993 or ERR2221343.contigs.RAST.CDS.1154 or ERR2221343.contigs.RAST.CDS.991 or ERR2221343.contigs.RAST.CDS.63 or ERR2221343.contigs.RAST.CDS.675 or ERR2221343.contigs.RAST.CDS.44 or ERR2221343.contigs.RAST.CDS.507 or ERR2221343.contigs.RAST.CDS.1143 or ERR2221343.contigs.RAST.CDS.2035 or ERR2221343.contigs.RAST.CDS.2081 or ERR2221343.contigs.RAST.CDS.1110 or ERR2221343.contigs.RAST.CDS.2038 or ERR2221343.contigs.RAST.CDS.2806 or ERR2221343.contigs.RAST.CDS.1339 or ERR2221343.contigs.RAST.CDS.522 or ERR2221343.contigs.RAST.CDS.514 or ERR2221343.contigs.RAST.CDS.1976 or ERR2221343.contigs.RAST.CDS.2494 or ERR2221343.contigs.RAST.CDS.436 or ERR2221343.contigs.RAST.CDS.2489 or ERR2221343.contigs.RAST.CDS.1478 or ERR2221343.contigs.RAST.CDS.525 or ERR2221343.contigs.RAST.CDS.41 or ERR2221343.contigs.RAST.CDS.2130 or ERR2221343.contigs.RAST.CDS.2412 or ERR2221343.contigs.RAST.CDS.2994 or ERR2221343.contigs.RAST.CDS.520 or ERR2221343.contigs.RAST.CDS.1124 or ERR2221343.contigs.RAST.CDS.114 or ERR2221343.contigs.RAST.CDS.1294 or ERR2221343.contigs.RAST.CDS.1094

14. Arbutin 6-phosphate glucohydrolase, EC 3.2.1.86
   Arbutin 6-phosphate + H2O -> D-Glucose 6-phosphate + Hydroquinone  (cytosol)
   Genes: ERR2221343.contigs.RAST.CDS.522 or ERR2221343.contigs.RAST.CDS.1339 or ERR2221343.contigs.RAST.CDS.2806 or ERR2221343.contigs.RAST.CDS.514 or ERR2221343.contigs.RAST.CDS.1110 or ERR2221343.contigs.RAST.CDS.2038 or ERR2221343.contigs.RAST.CDS.2081 or ERR2221343.contigs.RAST.CDS.675 or ERR2221343.contigs.RAST.CDS.44 or ERR2221343.contigs.RAST.CDS.63 or ERR2221343.contigs.RAST.CDS.2035 or ERR2221343.contigs.RAST.CDS.1143 or ERR2221343.contigs.RAST.CDS.507 or ERR2221343.contigs.RAST.CDS.991 or ERR2221343.contigs.RAST.CDS.2867 or ERR2221343.contigs.RAST.CDS.1154 or ERR2221343.contigs.RAST.CDS.993 or ERR2221343.contigs.RAST.CDS.1712 or ERR2221343.contigs.RAST.CDS.1540 or ERR2221343.contigs.RAST.CDS.2139 or ERR2221343.contigs.RAST.CDS.1326 or ERR2221343.contigs.RAST.CDS.802 or ERR2221343.contigs.RAST.CDS.2693 or ERR2221343.contigs.RAST.CDS.1294 or ERR2221343.contigs.RAST.CDS.1094 or ERR2221343.contigs.RAST.CDS.114 or ERR2221343.contigs.RAST.CDS.520 or ERR2221343.contigs.RAST.CDS.1124 or ERR2221343.contigs.RAST.CDS.2412 or ERR2221343.contigs.RAST.CDS.2994 or ERR2221343.contigs.RAST.CDS.1478 or ERR2221343.contigs.RAST.CDS.2130 or ERR2221343.contigs.RAST.CDS.41 or ERR2221343.contigs.RAST.CDS.525 or ERR2221343.contigs.RAST.CDS.1976 or ERR2221343.contigs.RAST.CDS.436 or ERR2221343.contigs.RAST.CDS.2489 or ERR2221343.contigs.RAST.CDS.2494

15. Arbutin 6-phosphate glucohydrolase, EC 3.2.1.86
   Arbutin 6-phosphate + H2O -> beta-D-glucose 6-phosphate + Hydroquinone  (cytosol)
   Genes: ERR2221343.contigs.RAST.CDS.63 or ERR2221343.contigs.RAST.CDS.675 or ERR2221343.contigs.RAST.CDS.44 or ERR2221343.contigs.RAST.CDS.507 or ERR2221343.contigs.RAST.CDS.1143 or ERR2221343.contigs.RAST.CDS.2035 or ERR2221343.contigs.RAST.CDS.2867 or ERR2221343.contigs.RAST.CDS.1154 or ERR2221343.contigs.RAST.CDS.993 or ERR2221343.contigs.RAST.CDS.991 or ERR2221343.contigs.RAST.CDS.1712 or ERR2221343.contigs.RAST.CDS.1540 or ERR2221343.contigs.RAST.CDS.1326 or ERR2221343.contigs.RAST.CDS.2139 or ERR2221343.contigs.RAST.CDS.802 or ERR2221343.contigs.RAST.CDS.2693 or ERR2221343.contigs.RAST.CDS.2806 or ERR2221343.contigs.RAST.CDS.1339 or ERR2221343.contigs.RAST.CDS.522 or ERR2221343.contigs.RAST.CDS.514 or ERR2221343.contigs.RAST.CDS.1110 or ERR2221343.contigs.RAST.CDS.2038 or ERR2221343.contigs.RAST.CDS.2081 or ERR2221343.contigs.RAST.CDS.2412 or ERR2221343.contigs.RAST.CDS.2994 or ERR2221343.contigs.RAST.CDS.1478 or ERR2221343.contigs.RAST.CDS.41 or ERR2221343.contigs.RAST.CDS.525 or ERR2221343.contigs.RAST.CDS.2130 or ERR2221343.contigs.RAST.CDS.1976 or ERR2221343.contigs.RAST.CDS.2494 or ERR2221343.contigs.RAST.CDS.2489 or ERR2221343.contigs.RAST.CDS.436 or ERR2221343.contigs.RAST.CDS.1294 or ERR2221343.contigs.RAST.CDS.1094 or ERR2221343.contigs.RAST.CDS.114 or ERR2221343.contigs.RAST.CDS.520 or ERR2221343.contigs.RAST.CDS.1124

16. alcohol dehydrogenase (ethanol), EC 1.1.1.1, 1.1.1.71
   Ethanol + NAD+ <-> Acetaldehyde + H+ + NADH  (cytosol)
   Genes: ERR2221343.contigs.RAST.CDS.1225 or ERR2221343.contigs.RAST.CDS.880

17. Aldehyde Dehydrogenase (Acetaldehyde, NAD), EC 1.2.1.3, 1.2.1.5
   Acetaldehyde + H2O + NAD+ -> Acetate + 2 H+ + NADH  (cytosol)
   Genes: ERR2221343.contigs.RAST.CDS.879

18. 6-phospho-beta-glucosidase, EC 3.2.1.86
   6-Phospho-beta-D-glucosyl-(1,4)-D-glucose + H2O -> D-Glucose 6-phosphate + D-glucose  (cytosol)
   Genes: ERR2221343.contigs.RAST.CDS.1294 or ERR2221343.contigs.RAST.CDS.1094 or ERR2221343.contigs.RAST.CDS.114 or ERR2221343.contigs.RAST.CDS.520 or ERR2221343.contigs.RAST.CDS.1124 or ERR2221343.contigs.RAST.CDS.2412 or ERR2221343.contigs.RAST.CDS.2994 or ERR2221343.contigs.RAST.CDS.1478 or ERR2221343.contigs.RAST.CDS.2130 or ERR2221343.contigs.RAST.CDS.41 or ERR2221343.contigs.RAST.CDS.525 or ERR2221343.contigs.RAST.CDS.1976 or ERR2221343.contigs.RAST.CDS.436 or ERR2221343.contigs.RAST.CDS.2489 or ERR2221343.contigs.RAST.CDS.2494 or ERR2221343.contigs.RAST.CDS.1339 or ERR2221343.contigs.RAST.CDS.522 or ERR2221343.contigs.RAST.CDS.2806 or ERR2221343.contigs.RAST.CDS.514 or ERR2221343.contigs.RAST.CDS.1110 or ERR2221343.contigs.RAST.CDS.2038 or ERR2221343.contigs.RAST.CDS.2081 or ERR2221343.contigs.RAST.CDS.675 or ERR2221343.contigs.RAST.CDS.44 or ERR2221343.contigs.RAST.CDS.63 or ERR2221343.contigs.RAST.CDS.1143 or ERR2221343.contigs.RAST.CDS.2035 or ERR2221343.contigs.RAST.CDS.507 or ERR2221343.contigs.RAST.CDS.991 or ERR2221343.contigs.RAST.CDS.2867 or ERR2221343.contigs.RAST.CDS.1154 or ERR2221343.contigs.RAST.CDS.993 or ERR2221343.contigs.RAST.CDS.1712 or ERR2221343.contigs.RAST.CDS.1540 or ERR2221343.contigs.RAST.CDS.2139 or ERR2221343.contigs.RAST.CDS.802 or ERR2221343.contigs.RAST.CDS.1326 or ERR2221343.contigs.RAST.CDS.2693

19. aldose 1-epimerase (glucose), reversible, EC 5.1.3.3
   beta D-glucose <-> D-glucose  (cytosol)
   Genes: ERR2221343.contigs.RAST.CDS.925

20. Hexokinase (D-Glucose:ATP), EC 2.7.1.1, 2.7.1.2
   ATP + D-glucose -> ADP + D-Glucose 6-phosphate + H+  (cytosol)
   Genes: ERR2221343.contigs.RAST.CDS.710 or ERR2221343.contigs.RAST.CDS.2736

21. Enolase, EC 4.2.1.11
   D-Glycerate 2-phosphate <-> H2O + Phosphoenolpyruvate  (cytosol)
   Genes: ERR2221343.contigs.RAST.CDS.1 or ERR2221343.contigs.RAST.CDS.1968

22. Pyruvate Kinase, EC 2.7.1.40
   ADP + H+ + Phosphoenolpyruvate -> ATP + Pyruvate  (cytosol)
   Genes: ERR2221343.contigs.RAST.CDS.2766

23. L-Lactate Dehydrogenase, EC 1.1.1.27
   L-lactate + NAD+ <-> H+ + NADH + Pyruvate  (cytosol)
   Genes: ERR2221343.contigs.RAST.CDS.659 or ERR2221343.contigs.RAST.CDS.1640 or ERR2221343.contigs.RAST.CDS.2535

24. Pyruvate,phosphate dikinase., EC 2.7.9.1
   ATP + phosphate + Pyruvate -> AMP + H+ + Phosphoenolpyruvate + Diphosphate  (cytosol)
   Genes: ERR2221343.contigs.RAST.CDS.2277

25. fructose-1-phosphate kinase, EC 2.7.1.56
   ATP + D-Fructose 1-phosphate -> ADP + D-Fructose 1,6-bisphosphate + H+  (cytosol)
   Genes: ERR2221343.contigs.RAST.CDS.110 and (ERR2221343.contigs.RAST.CDS.1643 or ERR2221343.contigs.RAST.CDS.110)

26. glucose-1-phosphate adenylyltransferase, EC 2.7.7.27
   ATP + D-Glucose 1-phosphate + H+ -> ADP alpha-D-glucoside(2-) + Diphosphate  (cytosol)
   Genes: ERR2221343.contigs.RAST.CDS.561 and ERR2221343.contigs.RAST.CDS.562

27. ATPD-glucose 6-phosphotransferase, EC 2.7.1.1
   ATP + beta D-glucose -> ADP + beta-D-glucose 6-phosphate + H+  (cytosol)
   Genes: ERR2221343.contigs.RAST.CDS.2736 or ERR2221343.contigs.RAST.CDS.710

28. pyruvate dehydrogenase (dihydrolipoamide dehydrogenase), EC 1.8.1.4
   dihydrolipoamide + NAD+ -> H+ + lipoamide + NADH  (cytosol)
   Genes: ERR2221343.contigs.RAST.CDS.2610

29. Phosphofructokinase, EC 2.7.1.11
   ATP + D-Tagatose 6-phosphate -> ADP + H+ + D-Tagatose 1,6-biphosphate  (cytosol)
   Genes: ((ERR2221343.contigs.RAST.CDS.110 or ERR2221343.contigs.RAST.CDS.1643) and ERR2221343.contigs.RAST.CDS.110) or (ERR2221343.contigs.RAST.CDS.2309 or ERR2221343.contigs.RAST.CDS.2200 or ERR2221343.contigs.RAST.CDS.883 or ERR2221343.contigs.RAST.CDS.2767)

30. D-Glyceraldehyde:NAD+ Oxidoreductase Ec:1.2.1.3
   D-Glyceraldehyde + H2O + NAD+ <-> D-glycerate + 2 H+ + NADH  (cytosol)
   Genes: ERR2221343.contigs.RAST.CDS.879

Subsystem: Glycolysis/gluconeogenesis